Organism: Saccharomyces cerevisiae
Category: Metabolite Pathway / Metabolic

## Description
The biosynthesis of cardiolipin (CL) begins in the endoplasmic reticulum. Glycerone phosphate interacts with an NADPH resulting in the release of NADP and glycerol 3-phosphate. Glycerol 3-phosphate reacts with glycerol-3-phosphate O-acyltransferase resulting in the release of 1-acyl-sn-glycerol 3-phosphate (lysophosphatidic acid or LysoPA). The resulting compound reacts with an acyl-CoA via lysophosphatidate acyltransferase, resulting in the release of a phosphatidic acid (PA or 1,2-diacyl-sn-glycerol 3-phosphate). Phosphatidic acid is transported to the mitochondrial outer membrane. Once in, it gets transported into the mitochondrial inner membrane. The phosphatidic acid reacts with cytidine triphosphate through a phosphatidate cytidyltransferase resulting in the release of a CDP-diacylglycerol (CDP-DG). The resulting compound reacts with a glycerol 3-phosphate through a CDP-diacylglycerol-glycerol-3-phosphate 3-phosphatidyltransferase resulting in the release of cytidine monophosphate and phosphatidylglycerophosphate (PGP). PGP reacts with phosphatidylglycerophosphatase GEP4 resulting in the release of phosphatidylglycerol (PG). PG reacts with a CDP-DG through a cardiolipin synthase resulting in the release of CL and cytidine monophosphate. Cardiolipin remodelling begins with the removal of an acyl chain to form 1-monolysocardiolipin (1-MLCL) via the lipase Cld1p. This is followed by the enzyme Taz1p transferring an acyl chain from a phospholipid (e.g. phosphatidylcholine) to reform cardiolipin.

## Steps
1. Hydrogen Ion + Glycerone phosphate + NADPH => NADP + Glycerol 3-phosphate
2. (2E)-Hexadecenoyl-CoA + Glycerol 3-phosphate => Coenzyme A + 1-palmitoylglycerol 3-phosphate; catalyst: Glycerol-3-phosphate O-acyltransferase (GPT2, SCT1)
3. Palmityl-CoA + 1-palmitoylglycerol 3-phosphate => Coenzyme A + PA(12:0/16:1(9Z)); catalyst: oleoyl-CoA: lysophosphatidate acyltransferase (LOA1, ALE1, TGL4, SLC1, TGL5)
4. Transport: PA(12:0/16:1(9Z)) [Endoplasmic Reticulum] => PA(12:0/16:1(9Z)) [Mitochondrial Outer Membrane]; transporter: ERMES COMPLEX (MMM1, MDM12, MDM10, MDM34)
5. Transport: PA(12:0/16:1(9Z)) [Mitochondrial Outer Membrane] => PA(12:0/16:1(9Z)) [Inner Membrane]; transporter: Ups1/Mdm35p heterodimer (UPS1, MDM35)
6. PA(12:0/16:1(9Z)) + Cytidine triphosphate + Hydrogen Ion => CDP-DG(12:0/16:1(9Z)) + Pyrophosphate; catalyst: Phosphatidate cytidylyltransferase (CDS1, TAM41); EC 2.7.7.41
7. CDP-DG(12:0/16:1(9Z)) + Glycerol 3-phosphate => Cytidine monophosphate + PGP(16:0/16:0) + Hydrogen Ion; catalyst: CDP-diacylglycerol--glycerol-3-phosphate 3-phosphatidyltransferase (PGS1); EC 2.7.8.5
8. Water + PGP(16:0/16:0) => PG(16:0/16:0) + Phosphate; catalyst: Phosphatidylglycerophosphatase GEP4, mitochondrial (GEP4); EC 3.1.3.27
9. PG(16:0/16:0) + CDP-DG(20:1(11Z)/24:1(11Z)) => Cytidine monophosphate + Hydrogen Ion + CL(12:0/16:1(9Z)/20:1(11Z)/24:1(11Z)); catalyst: Cardiolipin synthase (CMP-forming) (CRD1); EC 2.7.8.41
10. CL(12:0/16:1(9Z)/20:1(11Z)/24:1(11Z)) => CL(12:0/16:1(9Z)/20:1(11Z)/24:1(11Z)) (the change is not specified)
11. CL(12:0/16:1(9Z)/20:1(11Z)/24:1(11Z)) => 1-MLCL(0:0/16:0/16:0/16:0); catalyst: lipase Cldp1 (CENPK1137D_3078)
12. 1-MLCL(0:0/16:0/16:0/16:0) => 2-MLCL(16:0/16:0/16:0/0:0)
13. 2-MLCL(16:0/16:0/16:0/0:0) => 2-MLCL(16:0/16:0/16:0/0:0) (the change is not specified)
14. 2-MLCL(16:0/16:0/16:0/0:0) => CL(12:0/16:1(9Z)/20:1(11Z)/24:1(11Z)); catalyst: transacylase Taz1p (CENPK1137D_1833)

## Proteins
Glycerol-3-phosphate O-acyltransferase 2 (GPT2, P36148); Glycerol-3-phosphate O-acyltransferase 1 (SCT1, P32784); acyl-CoA:lyso-phospholipid acyltransferase (ALE1, Q08548); Probable 1-acyl-sn-glycerol-3-phosphate acyltransferase (SLC1, P33333); Lipase 4 (TGL4, P36165); Lysophosphatidic acid:oleoyl-CoA acyltransferase 1 (LOA1, Q06508); Lipase 5 (TGL5, Q12043); CDP-diacylglycerol--glycerol-3-phosphate 3-phosphatidyltransferase (PGS1, P25578); Phosphatidate cytidylyltransferase, mitochondrial (TAM41, P53230); Phosphatidylglycerophosphatase GEP4, mitochondrial (GEP4, P38812); Protein UPS1, mitochondrial (UPS1, Q05776); Mitochondrial distribution and morphology protein 34 (MDM34, P53083); Phosphatidate cytidylyltransferase (CDS1, P38221); Mitochondrial distribution and morphology protein 35 (MDM35, O60200); Maintenance of mitochondrial morphology protein 1 (MMM1, P41800); Mitochondrial distribution and morphology protein 10 (MDM10, P18409); Mitochondrial distribution and morphology protein 12 (MDM12, Q92328); Cardiolipin synthase (CMP-forming) (CRD1, Q07560); lipase Cldp1 (CENPK1137D_3078, N1P9W4); transacylase Taz1p (CENPK1137D_1833, N1NWI7)

## Metabolites
(2E)-Hexadecenoyl-CoA; 1-MLCL(0:0/16:0/16:0/16:0); 1-palmitoylglycerol 3-phosphate; 2-MLCL(16:0/16:0/16:0/0:0); CDP-DG(12:0/16:1(9Z)); CDP-DG(20:1(11Z)/24:1(11Z)); CL(12:0/16:1(9Z)/20:1(11Z)/24:1(11Z)); Coenzyme A; Cytidine monophosphate; Cytidine triphosphate; Glycerol 3-phosphate; Glycerone phosphate; Hydrogen Ion; NADP; NADPH; PA(12:0/16:1(9Z)); PG(16:0/16:0); PGP(16:0/16:0); Palmityl-CoA; Phosphate; Pyrophosphate; Water

## References
PMID 8196651, PMID 7961476, PMID 15210723, PMID 7476212, PMID 8789261, PMID 9169874, PMID 11544256, PMID 8196765, PMID 24374639, PMID 7608137, PMID 1332308, PMID 8972579, PMID 8203164

Pathway: Cardiolipin Biosynthesis CL(12:0/16:1(9Z)/20:1(11Z)/24:1(11Z)) (SMP0006703, PW007501)